Geraniol degradation in Salmonella enterica subsp enterica serovar Newport str CVM 4176
Subsystem of AGORA2 Salmonella enterica subsp enterica serovar Newport str CVM 4176, a genome-scale metabolic model of Salmonella enterica subsp enterica serovar Newport str CVM 4176, version 2.01. It holds 4 reactions and 8 genes.

1. geranyl-diphosphate diphosphate-lyase [(3R)-linalool-forming] (GDPDPL)
   Geranyl diphosphate + H2O <=> (3R)-Linalool + Diphosphate  (cytosol)
   Genes: WP_000424187.1 or SEEN176_RS40100

2. geranial:NAD+ oxidoreductase (GRNLOR)
   H2O + NAD+ + trans-Citral <=> Geranic acid + 2 H+ + NADH  (cytosol)
   Genes: WP_000799940.1 or WP_001289141.1 or SEEN176_RS33260

3. 3-hydroxy-5-methylhex-4-enoyl-CoA:NAD+ oxidoreductase (HMHOR)
   3-Hydroxy-5-methylhex-4-enoyl-CoA + NAD+ <=> 5-Methyl-3-oxo-4-hexenoyl-CoA + H+ + NADH  (cytosol)
   Genes: SEEN176_RS26165

4. 3-hydroxy-3-(4-methylpent-3-en-1-yl)glutaryl-CoA acetate-lyase (HMPGCOAAL)
   3-Hydroxy-3-(4-methylpent-3-en-1-yl)glutaryl-CoA <=> 7-Methyl-3-oxo-6-octenoyl-CoA + Acetate  (cytosol)
   Genes: WP_001029665.1 or SEEN176_RS42895

Genes: WP_000424187.1, SEEN176_RS40100, WP_000799940.1, WP_001289141.1, SEEN176_RS33260, SEEN176_RS26165, WP_001029665.1, SEEN176_RS42895